# De Novo Triacylglycerol Biosynthesis TG(18:0/18:2(9Z,12Z)/20:1(11Z)) (SMP0065871, PW066881)

Organism: Mus musculus
Category: Metabolic

## Reactions
1. NADH + Dihydroxyacetone phosphate + Hydrogen Ion => NAD + Glycerol 3-phosphate; catalysed by Glycerol-3-phosphate dehydrogenase [NAD(+)], cytoplasmic (Gpd1)
2. Stearoyl-CoA + Glycerol 3-phosphate => Coenzyme A + LPA(18:0/0:0); catalysed by Glycerol-3-phosphate acyltransferase 1, mitochondrial (Gpam)
3. Transport: LPA(18:0/0:0) [Mitochondrial Outer Membrane] => LPA(18:0/0:0) [Endoplasmic Reticulum Membrane]
4. Linoleoyl-CoA + LPA(18:0/0:0) => Coenzyme A + PA(18:0/18:2(9Z,12Z)); catalysed by 1-acyl-sn-glycerol-3-phosphate acyltransferase beta (Agpat2)
5. Water + PA(18:0/18:2(9Z,12Z)) => DG(18:0/18:2(9Z,12Z)/0:0) + Phosphate; catalysed by Phosphatidate phosphatase LPIN1 (Lpin1)
6. DG(18:0/18:2(9Z,12Z)/0:0) + Gondoyl-CoA => Coenzyme A + TG(18:0/18:2(9Z,12Z)/20:1(11Z))[iso6]; catalysed by Diacylglycerol O-acyltransferase 1 (Dgat1)

## Linked pathways
Glycolysis via Dihydroxyacetone phosphate

## Proteins
Diacylglycerol O-acyltransferase 1 (Dgat1, Q9Z2A7); Glycerol-3-phosphate acyltransferase 1, mitochondrial (Gpam, Q61586); Phosphatidate phosphatase LPIN1 (Lpin1, Q91ZP3); 1-acyl-sn-glycerol-3-phosphate acyltransferase beta (Agpat2, Q8K3K7); Glycerol-3-phosphate dehydrogenase [NAD(+)], cytoplasmic (Gpd1, P13707)

## Metabolites
Coenzyme A; DG(18:0/18:2(9Z,12Z)/0:0); Dihydroxyacetone phosphate; Glycerol 3-phosphate; Gondoyl-CoA; Hydrogen Ion; LPA(18:0/0:0); Linoleoyl-CoA; NAD; NADH; PA(18:0/18:2(9Z,12Z)); Phosphate; Stearoyl-CoA; TG(18:0/18:2(9Z,12Z)/20:1(11Z))[iso6]; Water

## Summary
A triglyceride (TG, triacylglycerol, TAG, or triacylglyceride) is an ester derived from glycerol and three fatty acids. Triglycerides are the main constituents of body fat in humans and other animals, as well as vegetable fat. They are also present in the blood to enable the bidirectional transference of adipose fat and blood glucose from the liver, and are a major component of human skin oils (Wikipedia). De novo biosynthesis of triglycerides is also known as the phosphatidic acid pathway, and it is mainly associated with the liver and adipose tissue. All membrane-localized enzymes are coloured dark green in the image. First, dihydroxyacetone phosphate (or glycerone phosphate) from glycolysis is used by the cytosolic enzyme glycerol-3-phosphate dehydrogenase [NAD(+)] to synthesize sn-glycerol 3-phosphate. Second, the mitochondrial outer membrane enzyme glycerol-3-phosphate acyltransferase esterifies an acyl-group to the sn-1 position of sn-glycerol 3-phosphate to form 1-acyl-sn-glycerol 3-phosphate (lysophosphatidic acid or LPA). The next three steps are localized to the endoplasmic reticulum membrane. The enzyme 1-acyl-sn-glycerol-3-phosphate acyltransferase converts LPA into phosphatidic acid (1,2-diacyl-sn-glycerol 3-phosphate) by esterifying an acyl-group to the sn-2 position of the glycerol backbone. Next, magnesium-dependent phosphatidate phosphatase catalyzes the conversion of phosphatidic acid into diacylglycerol. Last, the enzyme diacylglycerol O-acyltransferase synthesizes triacylglycerol from diacylglycerol and a fatty acyl-CoA.